Vitamin B6 metabolism in Streptococcus pneumoniae GA17328
Subsystem of AGORA2 Streptococcus pneumoniae GA17328, a genome-scale metabolic model of Streptococcus pneumoniae GA17328, version 2.01. It holds 4 reactions and 5 genes.

reaction | equation | compartment | EC | gene rule | PMID
4HTHRS: 4-Hydroxy-L-threonine synthase | H2O + O-Phospho-4-hydroxy-L-threonine -> 4-Hydroxy-L-threonine + phosphate | cytosol | 4.2.3.1 | SPAR49_RS13775 | -
E4PD: Erythrose 4-phosphate dehydrogenase | D-Erythrose 4-phosphate + H2O + NAD+ <-> 4-Phospho-D-erythronate + 2 H+ + NADH | cytosol | 1.2.1.72 | 760790.3.2046.peg | -
PLPS: Pyridoxine biosynthesis glutamine amidotransferase | Glyceraldehyde 3-phosphate + L-glutamine + D-ribulose 5-phosphate(2-) -> L-glutamate + 3 H2O + H+ + phosphate + Pyridoxal 5-phosphate | cytosol | 2.4.2.- | SPAR49_RS10765 | -
PYDXK: Pyridoxal Kinase | ATP + Pyridoxal -> ADP + H+ + Pyridoxal 5-phosphate | cytosol | 2.7.1.35 | 760790.3.1620_12.peg or 760790.3.1629_12.peg | -